Lactobacillus acetotolerans strain UBA4840 (Tjmoutinho/Lactobacillus): Exchange and demand reactions
Organism: Lactobacillus acetotolerans
87 reactions.

Boundary reactions, extracellular, both ways: L-methionine R-oxide; Pb; L-alanylglycine; ala-L-Thr-L; ala-L-glu-L; Salicin; Cd2+; GLUM; D-Fructose; Glycerol-3-phosphate; H2O; Cu2+; D-Mannitol; Cys-Gly; Maltose; Glycerol; Gly-Met; Phosphate; L-Methionine; Choline sulfate; Choline; ala-L-asp-L; Sucrose; Dulcose; Gly-Phe; D-Methionine; N-Acetyl-D-glucosamine; Gly-Cys; Ursin; H+; XAN; Gly-Gln; Riboflavin; Sorbitol; Mg; L-Malate; Na+; D-Mannose; Gly-Tyr; fe3; Mn2+; Co2+; L-Methionine S-oxide; 2-Oxoglutarate; Hg2+; Ala-Leu; gly-asp-L; D-Glucose; TRHL; HYXN; gly-pro-L; Gly-Leu; O2; gly-glu-L; Ala-Gln; Uracil; L-Glutamine; met-L-ala-L; gly-asn-L; K+; Ala-His; Thiamin; CELB; CO2; L-Valine; Ca2+; Adenosine; CoA; Putrescine; Zn2+; Folate; dGTP; meso-2,6-Diaminopimelate; Cl-; Deoxyadenosine; Heme; L-Tryptophan; L-Arginine; Spermidine; ocdca; NADP; Thymidine; GTP; L-Lysine; Menaquinone 7; L-Isoleucine.

Boundary reactions, cytosol, both ways: Biomass.